Reactions with no subsystem in Bacteroides vulgatus (strain ATCC 8482 / DSM 1447 / NCTC 11154) (part 4 of 5)
Subsystem of Path2Models BMID000000140636, a genome-scale metabolic model of Bacteroides vulgatus (strain ATCC 8482 / DSM 1447 / NCTC 11154). It holds 677 reactions and 638 genes.

439. MNXR62701_i
   H(+) + NADPH + selenodiglutathione(2-) <=> H(+) + NADP(+) + glutathione + glutathioselenol(1-)  (intracellular)

440. MNXR62703_i
   H(+) + NADPH + glutathioselenol(1-) <=> NADP(+) + glutathione + hydrogen selenide  (intracellular)

441. MNXR62674_i, EC 1.8.4.9
   3 H(+) + selenous acid + AMP + glutathione disulfide(2-) <=> 2 H(+) + adenosine 5'-phosphoselenate + 2 glutathione  (intracellular)

442. MNXR6719_i, EC 1.1.1.128, 1.1.1.264
   H(+) + NADPH + 5-dehydro-D-gluconate <=> L-idonate + NADP(+)  (intracellular)

443. primary_alcohol:NADP+ oxidoreductase, EC 1.1.1.2, 1.1.1.71
   H(+) + aldehyde + NADPH <=> NADP(+) + a primary alcohol  (intracellular)
   Genes: MetaCyc_GH96_200_MONOMER or MetaCyc_GH96_757_MONOMER or MetaCyc_GH96_3760_MONOMER

444. MNXR37386_i, EC 1.1.2.7
   2 an oxidized cytochrome cL + a primary alcohol <=> 2 a reduced cytochrome cL + aldehyde  (intracellular)
   Genes: MetaCyc_GH96_200_MONOMER or MetaCyc_GH96_757_MONOMER

445. MNXR37387_i, EC 1.1.2.8
   a primary alcohol + 2 an oxidized cytochrome c550 <=> aldehyde + 2 a reduced cytochrome c550  (intracellular)
   Genes: MetaCyc_GH96_200_MONOMER or MetaCyc_GH96_757_MONOMER

446. phosphate-monoester phosphohydrolase, EC 3.1.3.1, 3.1.3.2
   a primary alcohol + phosphate <=> phosphate monoester (0) + H2O  (intracellular)
   Genes: MetaCyc_GH96_1490_MONOMER or MetaCyc_GH96_2562_MONOMER or MetaCyc_GH96_3933_MONOMER or MetaCyc_GH96_532_MONOMER or MetaCyc_GH96_1229_MONOMER or MetaCyc_GH96_1913_MONOMER

447. Glycerophosphodiester glycerophosphohydrolase, EC 3.1.4.46
   H2O + glycerol 1-phosphodiester <=> H(+) + sn-glycerol 3-phosphate(2-) + a primary alcohol  (intracellular)
   Genes: MetaCyc_GH96_1710_MONOMER

448. MNXR61891_i, EC 3.2.1.31
   acceptor beta-D-glucuronoside + H2O <=> a primary alcohol + D-glucuronate  (intracellular)
   Genes: MetaCyc_GH96_2682_MONOMER

449. MNXR61965_i, EC 5.3.1.12
   keto-D-fructuronate <=> D-glucuronate  (intracellular)
   Genes: MetaCyc_GH96_3066_MONOMER

450. MNXR55516_i, EC 1.1.5.3, 1.1.99.5
   Ubiquinone-8 + sn-glycerol 3-phosphate(2-) <=> ubiquinol-8 + glycerone phosphate  (intracellular)
   Genes: MetaCyc_GH96_4098_MONOMER

451. MNXR49865_i, EC 1.1.5.3
   glycerone phosphate + an electron-transfer-related quinol <=> an electron-transfer-related quinone + sn-glycerol 3-phosphate(2-)  (intracellular)
   Genes: MetaCyc_GH96_4098_MONOMER

452. MNXR49244_i, EC 1.1.5.-
   pyruvate + an electron-transfer-related quinol <=> an electron-transfer-related quinone + (R)-lactate  (intracellular)

453. MNXR63856_i
   sn-glycerol 1-phosphate(2-) + a diacylglycerol prolipoprotein <=> a prolipoprotein + sn-glycerol 3-phosphate(2-)  (intracellular)
   Genes: MetaCyc_GH96_1200_MONOMER or MetaCyc_GH96_1657_MONOMER

454. MNXR32099_i, EC 1.3.1.54
   H(+) + NADPH + precorrin-6A <=> NADP(+) + precorrin-6B  (intracellular)
   Genes: MetaCyc_GH96_3072_MONOMER

455. D-Gluconate:NADP+ 5-oxidoreductase, EC 1.1.1.69
   H(+) + NADPH + 5-dehydro-D-gluconate <=> D-gluconate + NADP(+)  (intracellular)
   Genes: MetaCyc_GH96_1103_MONOMER

456. O3-Acetyl-L-serine acetate-lyase (adding hydrogen sulfide), EC 2.5.1.47
   2 H(+) + acetate + L-selenocysteine zwitterion <=> H(+) + O-acetyl-L-serine zwitterion + hydrogen selenide  (intracellular)
   Genes: MetaCyc_GH96_401_MONOMER

457. 2-Acetolactate pyruvate-lyase (carboxylating), EC 2.2.1.6
   pyruvate + 2-Hydroxyethyl-ThPP <=> H(+) + 2-acetyllactate + Thiamine diphosphate  (intracellular)
   Genes: ilvB [BVU_2555] or ilvN [BVU_2556]

458. MNXR57101_i, EC 2.7.6.2
   H(+) + AMP + Thiamine diphosphate <=> ATP + thiamine(1+)  (intracellular)

459. MNXR5047_i, EC 3.1.3.2
   H2O + thiamine(1+) monophosphate(2-) <=> thiamine(1+) + phosphate  (intracellular)
   Genes: MetaCyc_GH96_532_MONOMER or MetaCyc_GH96_1229_MONOMER or MetaCyc_GH96_1913_MONOMER

460. MNXR62388_i, EC 2.3.1.180
   a 3-oxo-glutaryl-[acp] methyl ester + CoA + CO(2) <=> a malonyl-[acp] + malonyl-CoA methyl ester  (intracellular)

461. MNXR9219_i, EC 2.1.1.196
   2 H(+) + S-adenosyl-L-methionine + cobalt-precorrin-7 <=> CO(2) + S-adenosyl-L-homocysteine + cobalt-precorrin-8x  (intracellular)

462. MNXR37818_i
   cobalt-precorrin-8x <=> cobyrinate  (intracellular)
   Genes: MetaCyc_GH96_3075_MONOMER

463. MNXR32316_i, EC 2.1.1.152
   H(+) + S-adenosyl-L-homocysteine + acetate + precorrin-6A <=> precorrin-5(8-) + S-adenosyl-L-methionine + H2O  (intracellular)
   Genes: MetaCyc_GH96_3068_MONOMER

464. MNXR1632_i, EC 2.1.1.64
   H(+) + S-adenosyl-L-homocysteine + ubiquinol-8 <=> S-adenosyl-L-methionine + 3-demethylubiquinol-8  (intracellular)
   Genes: MetaCyc_GH96_3612_MONOMER

465. MNXR2041_i, EC 6.2.1.2, 6.2.1.3
   diphosphate(3-) + AMP + octanoyl-CoA(4-) <=> CoA + ATP + octanoate  (intracellular)
   Genes: MetaCyc_GH96_9_MONOMER or MetaCyc_GH96_1481_MONOMER or MetaCyc_GH96_3019_MONOMER or MetaCyc_GH96_3860_MONOMER

466. MNXR20332_i, EC 5.3.3.8
   a cis-3-enoyl-CoA <=> a trans-2-enoyl-CoA  (intracellular)

467. 2'-Deoxyribonucleoside triphosphate:oxydized-thioredoxin 2'-oxidoreductase, EC 1.17.4.2
   thioredoxin + ribonucleoside triphosphate <=> thioredoxin disulfide + H2O + 2'-deoxyribonucleoside triphosphate  (intracellular)
   Genes: MetaCyc_GH96_1651_MONOMER or MetaCyc_GH96_3097_MONOMER

468. Deoxynucleoside triphosphate:DNA deoxynucleotidyltransferase, EC 2.7.7.31, 2.7.7.49, 2.7.7.7
   2'-deoxyribonucleoside triphosphate + DNA <=> diphosphate(3-) + DNA  (intracellular)
   Genes: MetaCyc_GH96_2126_MONOMER or MetaCyc_GH96_2129_MONOMER or MetaCyc_GH96_3364_MONOMER or MetaCyc_GH96_1204_MONOMER or MetaCyc_GH96_1826_MONOMER or MetaCyc_GH96_1882_MONOMER or MetaCyc_GH96_2244_MONOMER or MetaCyc_GH96_2885_MONOMER or MetaCyc_GH96_2886_MONOMER

469. MNXR61655_i, EC 3.1.26.4
   H2O + a RNA-DNA hybrid <=> DNA + a nucleoside monophosphate  (intracellular)
   Genes: MetaCyc_GH96_1368_MONOMER

470. 5'-ribonucleotide phosphohydrolase, EC 3.1.3.31, 3.1.3.5
   H2O + a nucleoside monophosphate <=> ribonucleoside + phosphate  (intracellular)
   Genes: MetaCyc_GH96_146_MONOMER or MetaCyc_GH96_147_MONOMER

471. MNXR61637_i, EC 3.1.11.6
   H2O + single-stranded DNA <=> a single-stranded oligodeoxyribonucleotide + a nucleoside monophosphate  (intracellular)
   Genes: MetaCyc_GH96_270_MONOMER

472. MNXR37998_i, EC 3.1.13.1
   a tRNA precursor with a 5' extension and a long 3' trailer <=> a tRNA precursor with a 5' extension and a short 3' extension + a nucleoside monophosphate  (intracellular)
   Genes: MetaCyc_GH96_1077_MONOMER or MetaCyc_GH96_4093_MONOMER

473. MNXR24313_i, EC 3.1.26.12
   a polycistronic tRNA precursor <=> a tRNA precursor with a 5' extension and a short 3' extension + a polycistronic tRNA precursor  (intracellular)
   Genes: MetaCyc_GH96_1077_MONOMER or MetaCyc_GH96_4093_MONOMER

474. MNXR37999_i, EC 2.7.7.56
   ribonucleoside diphosphate + a tRNA precursor with a 5' extension <=> a tRNA precursor with a 5' extension and a short 3' extension + phosphate  (intracellular)

475. MNXR38001_i, EC 3.1.13.5
   a tRNA precursor with a 5' extension and a short 3' extension <=> a tRNA precursor with a 5' extension + a nucleoside monophosphate  (intracellular)

476. MNXR37944_i, EC 3.1.13.1
   a tRNA precursor with a 5' extension and a long 3' trailer <=> a tRNA precursor with a 5' extension + a nucleoside monophosphate  (intracellular)
   Genes: MetaCyc_GH96_1088_MONOMER

477. MNXR24308_i, EC 3.1.26.5
   a tRNA precursor with a 5' extension <=> a single-stranded RNA + an uncharged tRNA  (intracellular)
   Genes: MetaCyc_GH96_1077_MONOMER or MetaCyc_GH96_4093_MONOMER or MetaCyc_GH96_1185_MONOMER

478. MNXR19663_i, EC 3.1.26.3
   RNase III mRNA processing substrate <=> RNase III processing product mRNA + 2 a single-stranded RNA  (intracellular)
   Genes: MetaCyc_GH96_1046_MONOMER or MetaCyc_GH96_1077_MONOMER or MetaCyc_GH96_4093_MONOMER

479. MNXR24321_i, EC 3.1.26.12
   RNase E mRNA processing substrate <=> RNase E processing product mRNA + a single-stranded RNA  (intracellular)
   Genes: MetaCyc_GH96_1077_MONOMER or MetaCyc_GH96_4093_MONOMER

480. MNXR19661_i, EC 3.1.26.12
   RNase E degradation substrate mRNA <=> a single-stranded RNA  (intracellular)
   Genes: MetaCyc_GH96_1077_MONOMER or MetaCyc_GH96_4093_MONOMER

481. MNXR24322_i, EC 3.1.26.12
   5S rRNA + 2 a single-stranded RNA <=> 9S rRNA  (intracellular)
   Genes: MetaCyc_GH96_1077_MONOMER or MetaCyc_GH96_4093_MONOMER

482. MNXR24323_i, EC 3.1.26.12
   RNase G degradation substrate mRNA <=> 2 a single-stranded RNA  (intracellular)
   Genes: MetaCyc_GH96_1077_MONOMER or MetaCyc_GH96_4093_MONOMER

483. MNXR19665_i, EC 3.1.26.5
   a tRNA precursor with a 5' extension and a short 3' extension <=> a single-stranded RNA + a tRNA precursor with a short 3' extension  (intracellular)
   Genes: MetaCyc_GH96_1077_MONOMER or MetaCyc_GH96_4093_MONOMER or MetaCyc_GH96_1185_MONOMER

484. MNXR38002_i, EC 3.1.13.5
   a tRNA precursor with a short 3' extension <=> an uncharged tRNA + a nucleoside monophosphate  (intracellular)

485. MNXR38000_i, EC 2.7.7.56
   ribonucleoside diphosphate + an uncharged tRNA <=> a tRNA precursor with a short 3' extension + phosphate  (intracellular)

486. MNXR36848_i, EC 3.1.13.1
   a nucleoside monophosphate <=> RNase II degradation substrate mRNA  (intracellular)
   Genes: MetaCyc_GH96_1077_MONOMER or MetaCyc_GH96_4093_MONOMER

487. MNXR36946_i, EC 3.6.1.19
   H2O + ribonucleoside triphosphate <=> H(+) + diphosphate(3-) + a nucleoside monophosphate  (intracellular)
   Genes: MetaCyc_GH96_338_MONOMER or MetaCyc_GH96_2570_MONOMER

488. RXN0-7023
   RNase R degradation substrate RNA: + H2O <=> a nucleoside monophosphate + a diribonucleotide:  (intracellular)
   Genes: MetaCyc_GH96_1088_MONOMER

489. MNXR55148_i
   H(+) + ATP + coenzyme gamma-F420-2(4-) <=> H(+) + diphosphate(3-) + coenzyme F390 (adenosine)  (intracellular)
   Genes: MetaCyc_GH96_1031_MONOMER

490. MNXR14612_i, EC 2.7.7.48, 2.7.7.6
   diphosphate(3-) + RNA <=> RNA + ribonucleoside triphosphate  (intracellular)
   Genes: MetaCyc_GH96_777_MONOMER or MetaCyc_GH96_810_MONOMER or MetaCyc_GH96_811_MONOMER

491. MNXR61660_i, EC 3.1.27.1, 3.1.27.5
   RNA + H2O <=> a 3' phosphooligonucleotide + nucleoside 3'-phosphate  (intracellular)
   Genes: MetaCyc_GH96_1077_MONOMER or MetaCyc_GH96_4093_MONOMER

492. Nucleoside-2',3'-cyclic-phosphate 3'-nucleotidohydrolase, EC 3.1.4.16
   H2O + a nucleoside 2',3'-cyclic phosphate <=> H(+) + nucleoside 3'-phosphate  (intracellular)
   Genes: MetaCyc_GH96_2720_MONOMER

493. MNXR17217_i, EC 2.7.7.56, 2.7.7.8
   RNA + ribonucleoside diphosphate <=> RNA + phosphate  (intracellular)
   Genes: MetaCyc_GH96_1428_MONOMER

494. ATP:nucleoside-diphosphate phosphotransferase, EC 2.7.4.6
   H(+) + ATP + ribonucleoside diphosphate <=> ribonucleoside triphosphate + ADP  (intracellular)
   Genes: MetaCyc_GH96_469_MONOMER

495. 8-oxo-dGTP diphosphohydrolase, EC 3.6.1.55
   H(+) + H2O + 8-oxo-dGTP <=> 2 H(+) + diphosphate(3-) + 8-oxo-dGMP  (intracellular)
   Genes: MetaCyc_GH96_1329_MONOMER

496. MNXR24126_i
   diphosphate(3-) + AMP + a tRNA 2-thiouridine34 + a [TusE sulfur carrier protein]-L-cysteine <=> a tRNA uridine34 + a [TusE sulfur carrier protein]-S-sulfanylcysteine + ATP  (intracellular)
   Genes: MetaCyc_GH96_997_MONOMER or MetaCyc_GH96_1272_MONOMER

497. MNXR64146_i, EC 6.2.1.-
   diphosphate(3-) + AMP + a (R)-2-hydroxy straight chain 2,3,4-saturated fatty acyl CoA <=> CoA + ATP + a (R)-2-hydroxy straight chain 2,3,4-saturated fatty acid  (intracellular)

498. MNXR20176_i, EC 6.3.4.15
   a biotinylated [BCCP monomer] + diphosphate(3-) + AMP <=> a [biotin-carboxyl-carrier protein monomer] + ATP + biotin  (intracellular)
   Genes: MetaCyc_GH96_1874_MONOMER

499. CTP:N-acylneuraminate cytidylyltransferase, EC 2.7.7.43
   diphosphate(3-) + CMP-N-acyl-beta-neuraminate <=> N-acylneuraminate + CTP(3-)  (intracellular)
   Genes: MetaCyc_GH96_2654_MONOMER or MetaCyc_GH96_4029_MONOMER

500. MNXR9881_i, EC 3.6.1.5
   2 H2O + CTP(3-) <=> H(+) + 2 H(+) + CMP + 2 phosphate  (intracellular)

501. MNXR9934_i, EC 3.5.4.25, 3.6.1.-, 3.6.1.19, 3.6.1.55, 3.6.1.56
   H2O + 8-oxo-GTP <=> H(+) + diphosphate(3-) + 8-oxo-GMP  (intracellular)

502. diphosphate phosphohydrolase, EC 3.6.1.1
   H(+) + 2 phosphate <=> diphosphate(3-) + H2O  (intracellular)
   Genes: MetaCyc_GH96_2274_MONOMER

503. MNXR62670_i, EC 6.2.1.3
   2 H(+) + 3-oxocholest-4-en-26-oate + CoA + ATP <=> diphosphate(3-) + AMP + 3-oxocholest-4-en-26-oyl-CoA  (intracellular)
   Genes: MetaCyc_GH96_9_MONOMER or MetaCyc_GH96_1481_MONOMER or MetaCyc_GH96_3019_MONOMER or MetaCyc_GH96_3860_MONOMER

504. MNXR22341_i, EC 6.2.1.3
   diphosphate(3-) + AMP + 3-[(3aS,4S,7aS)-7a-methyl-1,5-dioxo-octahydro-1H-inden-4-yl]propanoyl-CoA <=> CoA + ATP + 9,17-dioxo-1,2,3,4,10,19-hexanorandrostan-5-oate  (intracellular)
   Genes: MetaCyc_GH96_9_MONOMER or MetaCyc_GH96_1481_MONOMER or MetaCyc_GH96_3019_MONOMER or MetaCyc_GH96_3860_MONOMER

505. RXN66-484
   pristanate + CoA + ATP <=> pristanoyl-CoA + diphosphate(3-) + AMP  (intracellular)
   Genes: MetaCyc_GH96_9_MONOMER or MetaCyc_GH96_1481_MONOMER or MetaCyc_GH96_3019_MONOMER or MetaCyc_GH96_3860_MONOMER

506. RXN66-480
   phytenate: C20H37O2 + ATP + CoA <=> phytenoyl-CoA: C41H68N7O17P3S + AMP + diphosphate(3-)  (intracellular)
   Genes: MetaCyc_GH96_9_MONOMER or MetaCyc_GH96_1481_MONOMER or MetaCyc_GH96_3019_MONOMER or MetaCyc_GH96_3860_MONOMER

507. MNXR62071_i, EC 2.7.7.19
   ATP + messenger RNA <=> diphosphate(3-) + messenger RNA  (intracellular)
   Genes: MetaCyc_GH96_1653_MONOMER

508. MNXR55232_i
   2-Amino-4-hydroxy-6-hydroxymethyl-7,8-dihydropteridine diphosphate + 4-(β-D-ribofuranosyl)aminobenzene-5'-phosphate <=> 2 H(+) + diphosphate(3-) + 7,8-H2pterin-6-yl-methyl-4-(β-D-ribofuranosyl)aminobenzene 5'-phosphate  (intracellular)
   Genes: MetaCyc_GH96_516_MONOMER

509. MNXR55353_i, EC 6.2.1.3
   diphosphate(3-) + (Z)-15-tetracosenoyl-CoA + AMP <=> CoA + ATP + nervonate  (intracellular)
   Genes: MetaCyc_GH96_9_MONOMER or MetaCyc_GH96_1481_MONOMER or MetaCyc_GH96_3019_MONOMER or MetaCyc_GH96_3860_MONOMER

510. MNXR64141_i, EC 6.2.1.-
   diphosphate(3-) + AMP + a 3-methyl-branched 2,3,4-saturated fatty acyl-CoA <=> CoA + ATP + a 3-methyl-branched 2,3,4-saturated fatty acid  (intracellular)
   Genes: MetaCyc_GH96_9_MONOMER or MetaCyc_GH96_1481_MONOMER or MetaCyc_GH96_3019_MONOMER or MetaCyc_GH96_3860_MONOMER

511. MNXR2015_i, EC 6.2.1.3
   diphosphate(3-) + AMP + linoleoyl-CoA(4-) <=> CoA + linoleate + ATP  (intracellular)
   Genes: MetaCyc_GH96_9_MONOMER or MetaCyc_GH96_1481_MONOMER or MetaCyc_GH96_3019_MONOMER or MetaCyc_GH96_3860_MONOMER

512. RXN66-483
   a 2-methyl branched 2,3,4-saturated fatty acid: + CoA + ATP <=> a 2-methyl branched 2,3,4-saturated fatty acyl-CoA: + diphosphate(3-) + AMP  (intracellular)
   Genes: MetaCyc_GH96_9_MONOMER or MetaCyc_GH96_1481_MONOMER or MetaCyc_GH96_3019_MONOMER or MetaCyc_GH96_3860_MONOMER

513. MNXR62726_i, EC 6.2.1.3
   diphosphate(3-) + AMP + eicosapentaenoyl-CoA <=> CoA + all-cis-5,8,11,14,17-icosapentaenoate + ATP  (intracellular)
   Genes: MetaCyc_GH96_9_MONOMER or MetaCyc_GH96_1481_MONOMER or MetaCyc_GH96_3019_MONOMER or MetaCyc_GH96_3860_MONOMER

514. MNXR55347_i, EC 6.2.1.3
   diphosphate(3-) + AMP + α-linolenoyl-CoA <=> CoA + ATP + alpha-linolenate  (intracellular)
   Genes: MetaCyc_GH96_9_MONOMER or MetaCyc_GH96_1481_MONOMER or MetaCyc_GH96_3019_MONOMER or MetaCyc_GH96_3860_MONOMER

515. MNXR1994_i, EC 6.2.1.3
   caprate + CoA + ATP <=> diphosphate(3-) + AMP + decanoyl-CoA  (intracellular)
   Genes: MetaCyc_GH96_9_MONOMER or MetaCyc_GH96_1481_MONOMER or MetaCyc_GH96_3019_MONOMER or MetaCyc_GH96_3860_MONOMER

516. MNXR24856_i, EC 6.3.2.19
   ATP + a [protein]-L-lysine + a ubiquitin <=> diphosphate(3-) + AMP + a protein-N-ubiquityl-lysine  (intracellular)
   Genes: MetaCyc_GH96_713_MONOMER or MetaCyc_GH96_1515_MONOMER

517. MNXR63945_i, EC 3.1.7.2
   H(+) + diphosphate(3-) + GTP <=> H(+) + guanosine 3'-diphosphate 5'-triphosphate + H2O  (intracellular)
   Genes: MetaCyc_GH96_1908_MONOMER

518. MNXR63935_i, EC 2.5.1.75
   Dimethylallyl diphosphate + polynucleotide <=> diphosphate(3-) + a tRNA containing N6-dimethylallyladenosine  (intracellular)
   Genes: MetaCyc_GH96_101_MONOMER or MetaCyc_GH96_3575_MONOMER

519. MNXR24306_i, EC 3.1.26.12
   a polycistronic tRNA precursor <=> a polycistronic tRNA precursor + a tRNA precursor with a 5' extension and a long 3' trailer  (intracellular)
   Genes: MetaCyc_GH96_1077_MONOMER or MetaCyc_GH96_4093_MONOMER

520. MNXR36856_i, EC 3.1.21.3
   ATP + DNA <=> ADP + a double stranded DNA with 5'-terminal phosphate + phosphate  (intracellular)
   Genes: MetaCyc_GH96_652_MONOMER or MetaCyc_GH96_1574_MONOMER or MetaCyc_GH96_3402_MONOMER or MetaCyc_GH96_3677_MONOMER or MetaCyc_GH96_3678_MONOMER

521. 2'-Deoxyribonucleoside diphosphate:oxidized-thioredoxin 2'-oxidoreductase, EC 1.17.4.1
   thioredoxin + ribonucleoside diphosphate <=> thioredoxin disulfide + H2O + 2'-deoxyribonucleoside diphosphate  (intracellular)
   Genes: MetaCyc_GH96_3089_MONOMER or MetaCyc_GH96_3090_MONOMER

522. MNXR64198_i
   thioredoxin <=> thioredoxin disulfide + 2 e(-)  (intracellular)

523. MNXR61786_i, EC 3.4.21.89
   H2O + a peptide with a leader sequence <=> a leader sequence + a peptide  (intracellular)
   Genes: MetaCyc_GH96_64_MONOMER or MetaCyc_GH96_320_MONOMER or MetaCyc_GH96_1255_MONOMER or MetaCyc_GH96_1256_MONOMER

524. MNXR61756_i, EC 3.4.14.2, 3.4.14.4, 3.4.15.1, 3.4.15.4, 3.4.15.5
   H2O + oligopeptide <=> a peptide + dipeptide  (intracellular)
   Genes: MetaCyc_GH96_990_MONOMER or MetaCyc_GH96_2621_MONOMER or MetaCyc_GH96_3430_MONOMER or MetaCyc_GH96_2012_MONOMER

525. MNXR61757_i, EC 3.4.14.5
   H2O + polypeptide <=> a peptide + dipeptide  (intracellular)
   Genes: MetaCyc_GH96_1091_MONOMER or MetaCyc_GH96_1815_MONOMER or MetaCyc_GH96_1988_MONOMER

526. MNXR49443_i
   dipeptide <=> a small peptide  (intracellular)
   Genes: MetaCyc_GH96_3866_MONOMER

527. MNXR61752_i, EC 3.4.14.1
   dipeptide <=> a peptide  (intracellular)
   Genes: MetaCyc_GH96_3866_MONOMER

528. MNXR61742_i, EC 3.4.11.15, 3.4.11.20, 3.4.11.21, 3.4.11.3, 3.4.11.6, 3.4.18.1, 3.4.21.-, 3.4.21.1, 3.4.21.10, 3.4.21.100, 3.4.21.102, 3.4.21.103, 3.4.21.106, 3.4.21.107, 3.4.21.108, 3.4.21.109, 3.4.21.112, 3.4.21.117, 3.4.21.118, 3.4.21.12, 3.4.21.19, 3.4.21.2, 3.4.21.20, 3.4.21.25, 3.4.21.26, 3.4.21.3, 3.4.21.34, 3.4.21.35, 3.4.21.36, 3.4.21.37, 3.4.21.39, 3.4.21.4, 3.4.21.48, 3.4.21.49, 3.4.21.50, 3.4.21.53, 3.4.21.57, 3.4.21.59, 3.4.21.61, 3.4.21.62, 3.4.21.63, 3.4.21.64, 3.4.21.65, 3.4.21.66, 3.4.21.67, 3.4.21.70, 3.4.21.71, 3.4.21.76, 3.4.21.78, 3.4.21.79, 3.4.21.80, 3.4.21.81, 3.4.21.82, 3.4.21.90, 3.4.21.91, 3.4.21.92, 3.4.21.93, 3.4.21.94, 3.4.21.96, 3.4.21.97, 3.4.21.99, 3.4.22.1, 3.4.22.10, 3.4.22.15, 3.4.22.16, 3.4.22.2, 3.4.22.25, 3.4.22.27, 3.4.22.3, 3.4.22.30, 3.4.22.31, 3.4.22.32, 3.4.22.33, 3.4.22.34, 3.4.22.35, 3.4.22.37, 3.4.22.38, 3.4.22.39, 3.4.22.41, 3.4.22.42, 3.4.22.43, 3.4.22.44, 3.4.22.46, 3.4.22.47, 3.4.22.48, 3.4.22.50, 3.4.22.51, 3.4.22.52, 3.4.22.6, 3.4.22.67, 3.4.22.7, 3.4.22.8, 3.4.23.1, 3.4.23.12, 3.4.23.16, 3.4.23.18, 3.4.23.19, 3.4.23.2, 3.4.23.20, 3.4.23.21, 3.4.23.22, 3.4.23.23, 3.4.23.24, 3.4.23.25, 3.4.23.26, 3.4.23.28, 3.4.23.29, 3.4.23.3, 3.4.23.30, 3.4.23.31, 3.4.23.32, 3.4.23.34, 3.4.23.40, 3.4.23.41, 3.4.23.42, 3.4.23.44, 3.4.23.47, 3.4.23.49, 3.4.23.5, 3.4.24.1, 3.4.24.11, 3.4.24.12, 3.4.24.15, 3.4.24.17, 3.4.24.18, 3.4.24.20, 3.4.24.21, 3.4.24.22, 3.4.24.23, 3.4.24.24, 3.4.24.25, 3.4.24.26, 3.4.24.27, 3.4.24.28, 3.4.24.29, 3.4.24.30, 3.4.24.31, 3.4.24.33, 3.4.24.34, 3.4.24.35, 3.4.24.36, 3.4.24.37, 3.4.24.38, 3.4.24.39, 3.4.24.40, 3.4.24.41, 3.4.24.42, 3.4.24.43, 3.4.24.44, 3.4.24.45, 3.4.24.46, 3.4.24.47, 3.4.24.48, 3.4.24.49, 3.4.24.50, 3.4.24.51, 3.4.24.52, 3.4.24.53, 3.4.24.54, 3.4.24.6, 3.4.24.60, 3.4.24.61, 3.4.24.62, 3.4.24.63, 3.4.24.65, 3.4.24.66, 3.4.24.67, 3.4.24.69, 3.4.24.72, 3.4.24.73, 3.4.24.74, 3.4.24.78, 3.4.24.81, 3.4.24.83, 3.4.24.85, 3.4.25.1, 5.3.4.1
   protein polypeptide chain <=> a peptide  (intracellular)
   Genes: MetaCyc_GH96_3347_MONOMER or MetaCyc_GH96_2061_MONOMER or MetaCyc_GH96_1189_MONOMER or MetaCyc_GH96_1601_MONOMER or MetaCyc_GH96_2734_MONOMER or MetaCyc_GH96_2731_MONOMER or MetaCyc_GH96_411_MONOMER

529. MNXR61806_i, EC 3.4.24.32, 3.5.1.28
   H2O + peptidoglycan <=> N-acetylmuramate + a peptide  (intracellular)
   Genes: MetaCyc_GH96_2402_MONOMER or MetaCyc_GH96_2667_MONOMER or MetaCyc_GH96_2950_MONOMER or MetaCyc_GH96_3906_MONOMER or MetaCyc_GH96_4039_MONOMER or MetaCyc_GH96_4094_MONOMER or MetaCyc_GH96_4183_MONOMER

530. MNXR61739_i, EC 3.4.11.1, 3.4.11.14, 3.4.11.16, 3.4.11.9, 3.4.16.5, 3.4.17.1, 3.4.17.18, 3.4.17.19
   H2O + a peptide <=> an L-amino acid + a peptide  (intracellular)
   Genes: MetaCyc_GH96_2069_MONOMER or MetaCyc_GH96_826_MONOMER or MetaCyc_GH96_1314_MONOMER or MetaCyc_GH96_1621_MONOMER or MetaCyc_GH96_1862_MONOMER or MetaCyc_GH96_2068_MONOMER or MetaCyc_GH96_2984_MONOMER or MetaCyc_GH96_3220_MONOMER or MetaCyc_GH96_3865_MONOMER

531. MNXR36926_i, EC 3.4.13.9
   L-proline + an L-amino acid <=> a dipeptide with proline at carboxy terminal + H2O  (intracellular)
   Genes: MetaCyc_GH96_3580_MONOMER

532. L-Ornithine:2-oxo-acid aminotransferase, EC 2.6.1.13
   L-ornithinium(1+) + a 2-oxocarboxylate <=> L-glutamic 5-semialdehyde zwitterion + an L-amino acid  (intracellular)
   Genes: MetaCyc_GH96_2239_MONOMER

533. MNXR61741_i, EC 3.4.11.-, 3.4.11.13, 3.4.11.22, 3.4.11.23
   H2O + protein polypeptide chain <=> an L-amino acid + a peptide  (intracellular)
   Genes: MetaCyc_GH96_826_MONOMER or MetaCyc_GH96_1621_MONOMER or MetaCyc_GH96_1862_MONOMER or MetaCyc_GH96_2068_MONOMER or MetaCyc_GH96_2984_MONOMER or MetaCyc_GH96_3220_MONOMER or MetaCyc_GH96_3865_MONOMER

534. MNXR61746_i, EC 3.4.11.4
   H2O + tripeptide <=> an L-amino acid + dipeptide  (intracellular)
   Genes: MetaCyc_GH96_3819_MONOMER

535. MNXR61805_i, EC 3.4.24.3, 3.4.24.7
   a peptide <=> a collagen  (intracellular)
   Genes: MetaCyc_GH96_1081_MONOMER or MetaCyc_GH96_2039_MONOMER

536. MNXR61813_i, EC 3.4.24.71
   big endothelin <=> endothelin 1 + a peptide  (intracellular)
   Genes: MetaCyc_GH96_2029_MONOMER

537. MNXR61856_i, EC 3.4.19.1
   2 H(+) + an N-acylated amino acid + a peptide <=> an N-acylated peptide + H2O  (intracellular)
   Genes: MetaCyc_GH96_3010_MONOMER

538. MNXR61809_i, EC 3.4.24.57
   H2O + a O-sialoglycoprotein <=> a peptide  (intracellular)
   Genes: MetaCyc_GH96_1643_MONOMER

539. MNXR61807_i, EC 3.4.24.-, 3.4.24.55, 3.4.24.76, 3.4.24.77
   H2O + protein polypeptide chain <=> a peptide  (intracellular)
   Genes: MetaCyc_GH96_1189_MONOMER or MetaCyc_GH96_1601_MONOMER

540. MNXR61783_i, EC 3.4.21.83, 3.4.24.16, 3.4.24.70
   oligopeptide <=> a peptide  (intracellular)
   Genes: MetaCyc_GH96_1189_MONOMER or MetaCyc_GH96_1601_MONOMER

541. MNXR61753_i, EC 3.4.14.10, 3.4.14.9
   H2O + polypeptide <=> a peptide + tripeptide  (intracellular)
   Genes: MetaCyc_GH96_1463_MONOMER

542. MNXR24365_i
   H2O + dATP + an oxidized flavodoxin <=> ATP + a reduced flavodoxin  (intracellular)

543. RXN-13837
   7-oxoheptanoyl-[acyl-carrier-protein]: + an oxidized flavodoxin + H2O <=> a pimelyl-[acp] + a reduced flavodoxin + H(+)  (intracellular)

544. RXN-13834
   acyl-[acyl-carrier protein] + 2 a reduced flavodoxin + 3 dioxygen <=> a pimelyl-[acp] + an n-alkanal + 2 an oxidized flavodoxin + 3 H2O + H(+)  (intracellular)

545. RXN-13991
   a 7,8-dihydroxy-long-chain acyl-[acp]: + dioxygen + a reduced flavodoxin <=> 7-oxoheptanoyl-[acyl-carrier-protein]: + an n-alkanal + 2 H2O + an oxidized flavodoxin  (intracellular)

546. RXN-13836
   a 7-hydroxy-long-chain acyl-[acp]: + a reduced flavodoxin + dioxygen <=> a 7,8-dihydroxy-long-chain acyl-[acp]: + an oxidized flavodoxin + H2O  (intracellular)

547. RXN-13835
   acyl-[acyl-carrier protein] + a reduced flavodoxin + dioxygen <=> a 7-hydroxy-long-chain acyl-[acp]: + an oxidized flavodoxin + H2O  (intracellular)

548. MNXR14429_i, EC 3.1.3.2, 3.6.1.29, 3.6.1.5
   H(+) + 2 H(+) + UMP(2-) + 2 phosphate <=> UTP (3-) + 2 H2O  (intracellular)

549. MNXR32575_i, EC 4.2.1.75
   H2O + uroporphyrinogen III(8-) <=> hydroxymethylbilane  (intracellular)
   Genes: MetaCyc_GH96_1184_MONOMER

550. MNXR36842_i, EC 3.1.1.72
   H2O + acetylxylan <=> acetate + xylan  (intracellular)
   Genes: MetaCyc_GH96_175_MONOMER

551. MNXR24160_i, EC 2.8.1.7
   L-cysteine zwitterion + an L-cysteine desulfurase <=> L-alanine zwitterion + an [L-cysteine desulfurase]-S-sulfanyl-L-cysteine  (intracellular)

552. MNXR22265_i
   AMP + an L-cysteine desulfurase + a thiocarboxy-adenylated-[ThiS-Protein] <=> an [L-cysteine desulfurase]-S-sulfanyl-L-cysteine + a carboxy-adenylated-[ThiS sulfur-carrier protein]  (intracellular)

553. MNXR24016_i
   a ThiI sulfur-carrier protein + AMP + a thiocarboxy-adenylated-[ThiS-Protein] <=> a [ThiI sulfur-carrier protein]-S-sulfanylcysteine + a carboxy-adenylated-[ThiS sulfur-carrier protein]  (intracellular)

554. MNXR49832_i, EC 2.8.1.7
   L-cysteine zwitterion + a [ThiI sulfur-carrier protein]-L-cysteine <=> a [ThiI sulfur-carrier protein]-S-sulfanylcysteine + L-alanine zwitterion  (intracellular)

555. MNXR21031_i
   (5-hydroxyindol-3-yl)acetaldehyde + L-cysteine zwitterion <=> 5-hydroxyindole thiazolidine carboxylate + H2O  (intracellular)

556. R09093
   (6R)-5,10-methylenetetrahydrofolate + H2O <=> formaldehyde + (6S)-5,6,7,8-tetrahydrofolate  (intracellular)

557. MNXR62026_i, EC 2.1.2.9
   (6S)-5,6,7,8-tetrahydrofolate + N-formylmethionyl-tRNA(fMet) <=> 10-formyltetrahydrofolate(2-) + L-methionyl-tRNA(fMet)  (intracellular)
   Genes: MetaCyc_GH96_54_MONOMER

558. L-threo-3-Phenylserine benzaldehyde-lyase (glycine-forming), EC 4.1.2.26
   glycine + benzaldehyde <=> L-threo-3-phenylserine zwitterion  (intracellular)
   Genes: MetaCyc_GH96_1697_MONOMER

559. fluoroacetaldehyde:L-threonine aldehydetransferase, EC 2.2.1.8
   4-fluoro-L-threonine zwitterion + acetaldehyde <=> L-threonine zwitterion + fluoroacetaldehyde  (intracellular)

560. MNXR22800_i
   2 a biotinylated [BCCP monomer] <=> a biotinylated [BCCP dimer]  (intracellular)

561. MNXR22557_i
   pyruvate + hydroxylamine <=> H2O + pyruvate oxime  (intracellular)

562. citrate hydroxymutase, EC 4.2.1.3
   isocitrate(3-) <=> citrate  (intracellular)
   Genes: BVU_RS09930 [BVU_1959]

563. 3-isopropylmalate dehydratase, EC 4.2.1.33
   (2S)-2-isopropylmalate(2-) <=> (2R,3S)-3-isopropylmalate(2-)  (intracellular)
   Genes: leuC [BVU_2005] or leuD [BVU_2006] or MetaCyc_GH96_2003_MONOMER or MetaCyc_GH96_2002_MONOMER

564. MNXR49336_i, EC 5.2.1.8
   peptidylproline (ω = 180) <=> peptidylproline (ω = 0)  (intracellular)
   Genes: MetaCyc_GH96_206_MONOMER or MetaCyc_GH96_376_MONOMER or MetaCyc_GH96_424_MONOMER or MetaCyc_GH96_426_MONOMER or MetaCyc_GH96_444_MONOMER or MetaCyc_GH96_1163_MONOMER or MetaCyc_GH96_1423_MONOMER or MetaCyc_GH96_2547_MONOMER or MetaCyc_GH96_2555_MONOMER

565. MNXR9339_i, EC 3.1.3.73
   H2O + adenosylcobalamin 5'-phosphate <=> adenosylcobalamin + phosphate  (intracellular)

566. L-Leucyl-tRNA:protein leucyltransferase, EC 2.3.2.6
   Leu-tRNA(Leu) + protein polypeptide chain <=> L-leucyl-protein + polynucleotide  (intracellular)
   Genes: MetaCyc_GH96_633_MONOMER

567. MNXR61873_i, EC 3.1.1.29
   H2O + N-substituted aminoacyl-tRNA <=> an N-substituted amino acid + polynucleotide  (intracellular)
   Genes: MetaCyc_GH96_3814_MONOMER